C5-Branched dibasic acid metabolism in Faecalibacterium prausnitzii 6 (metagenomic species pangenome msp_0639)
Subsystem of Gut microbiome atlas model msp_0639, a genome-scale metabolic model of Faecalibacterium prausnitzii 6 (metagenomic species pangenome msp_0639). It holds 3 reactions.
The model file names no subsystems; reactions are grouped by the subsystem or pathway that their identifiers have in BiGG, VMH, KEGG or MetaCyc, so a group may be only a fragment of its pathway.

reaction | equation | compartment | EC | gene rule | PMID
rxn01731: Itaconate:CoA ligase (ADP-forming) | ATP + CoA + Itaconate <=> ADP + Phosphate + Itaconyl-CoA | cytosol | 6.2.1.5 | - | -
rxn01734: Succinyl-CoA:citramalate CoA-transferase | Succinyl-CoA + Itaconate <=> Succinate + Itaconyl-CoA | cytosol | 2.8.3.7 | - | -
rxn02625: L-threo-3-Methylaspartate ammonia-lyase | L-threo-3-Methylaspartate <=> NH3 + Mesaconate | cytosol | 4.3.1.2 | - | -